bin_9_metaspades (gzampieri/coco_paper): Membrane Lipid Metabolism
Organism: an organism or community that the file does not name
43 reactions and 9 genes.
The model file names no subsystems; reactions are grouped by the subsystem or pathway that their identifiers have in BiGG, VMH, KEGG or MetaCyc, so a group may be only a fragment of its pathway.

- 2 Acetyl-CoA ⇌ Acetoacetyl-CoA + CoA in the cytosol. Acetyl-CoA C-acetyltransferase (EC 2.3.1.9), encoded by bin_9_metaspades__17_25 or bin_9_metaspades__45_2.
- Acetoacetyl-CoA + H+ + NADH ⇌ (S)-3-Hydroxybutanoyl-CoA + NAD+ in the cytosol. 3-hydroxyacyl-CoA dehydrogenase (acetoacetyl-CoA) (EC 1.1.1.35), encoded by bin_9_metaspades__17_24.
- (S)-3-Hydroxybutanoyl-CoA ⇌ Crotonoyl-CoA + H2O in the cytosol. 3-hydroxyacyl-CoA dehydratase (3-hydroxybutanoyl-CoA) (EC 4.2.1.55), encoded by bin_9_metaspades__17_23.
- (S)-3-Hydroxybutanoyl-CoA + NAD+ → Acetoacetyl-CoA + H+ + NADH in the cytosol. 3-hydroxyacyl-CoA dehydrogenase (acetoacetyl-CoA) (EC 1.1.1.35), encoded by bin_9_metaspades__29_10.
- Acetyl-CoA + Butanoyl-CoA ⇌ 3-Oxohexanoyl-CoA + CoA in the cytosol. Acetyl-CoA C-acyltransferase (butanoyl-CoA) (r) (EC 2.3.1.9), encoded by bin_9_metaspades__17_25.
- 3-Oxohexanoyl-CoA + H+ + NADH ⇌ (S)-3-Hydroxyhexanoyl-CoA + NAD+ in the cytosol. 3-hydroxyacyl-CoA dehydrogenase (3-oxohexanoyl-CoA) (EC 1.1.1.35), encoded by bin_9_metaspades__17_24.
- (S)-3-Hydroxyhexanoyl-CoA ⇌ H2O + Trans-Hex-2-enoyl-CoA in the cytosol. 3-hydroxyacyl-CoA dehydratase (3-hydroxyhexanoyl-CoA) (EC 4.2.1.74), encoded by bin_9_metaspades__17_23.
- (S)-3-Hydroxyhexanoyl-CoA + NAD+ → 3-Oxohexanoyl-CoA + H+ + NADH in the cytosol. 3-hydroxyacyl-CoA dehydrogenase (3-oxohexanoyl-CoA) (EC 1.1.1.35), encoded by bin_9_metaspades__29_10.
- Acetyl-CoA + Dodecanoyl-CoA (n-C12:0CoA) ⇌ 3-Oxotetradecanoyl-CoA + CoA in the cytosol. Acetyl-CoA C-acyltransferase (dodecanoyl-CoA) (r) (EC 2.3.1.9), no gene assigned.
- 3-Oxotetradecanoyl-CoA + H+ + NADH ⇌ (S)-3-Hydroxytetradecanoyl-CoA + NAD+ in the cytosol. 3-hydroxyacyl-CoA dehydrogenase (3-oxotetradecanoyl-CoA) (EC 1.1.1.35), encoded by bin_9_metaspades__17_24.
- (S)-3-Hydroxytetradecanoyl-CoA ⇌ H2O + Trans-Tetradec-2-enoyl-CoA in the cytosol. 3-hydroxyacyl-CoA dehydratase (3-hydroxytetradecanoyl-CoA) (EC 4.2.1.74), encoded by bin_9_metaspades__17_23.
- Tetradecenoyl-CoA (n-C14:1CoA) ⇌ Trans-Tetradec-2-enoyl-CoA in the cytosol. 3-cis-2-trans-enoyl-CoA isomerase (EC 5.3.3.8), encoded by bin_9_metaspades__17_23 or bin_9_metaspades__29_10.
- (S)-3-Hydroxytetradecanoyl-CoA + NAD+ → 3-Oxotetradecanoyl-CoA + H+ + NADH in the cytosol. 3-hydroxyacyl-CoA dehydrogenase (3-oxotetradecanoyl-CoA) (EC 1.1.1.35), encoded by bin_9_metaspades__29_10.
- Acetyl-CoA + ATP + Bicarbonate → ADP + H+ + Malonyl-CoA + Phosphate in the cytosol. Acetyl-CoA carboxylase (EC 6.4.1.2), no gene assigned.
- Acyl carrier protein + Malonyl-CoA ⇌ CoA + Malonyl-[acyl-carrier protein] in the cytosol. Malonyl-CoA-ACP transacylase (EC 2.3.1.86), encoded by bin_9_metaspades__32_29.
- Acetoacetyl-ACP + 14 H+ + 4 Malonyl-[acyl-carrier protein] + 10 NADPH → 4 Acyl carrier protein + 4 CO2 + Dodecanoyl-ACP (n-C12:0ACP) + 5 H2O + 10 NADP+ in the cytosol. Fatty acid biosynthesis (n-C12:0), encoded by bin_9_metaspades__33_21.
- Acyl carrier protein + Acetyl-CoA ⇌ Acetyl-ACP + CoA in the cytosol. Acetyl-CoA ACP transacylase (EC 2.3.1.86), encoded by bin_9_metaspades__20_34 or bin_9_metaspades__32_29.
- Acetyl-ACP + H+ + Malonyl-[acyl-carrier protein] → Acyl carrier protein + Acetoacetyl-ACP + CO2 in the cytosol. Beta-ketoacyl-ACP synthase (EC 2.3.1.86), encoded by bin_9_metaspades__20_34.
- Acetoacetyl-ACP + 17 H+ + 5 Malonyl-[acyl-carrier protein] + 12 NADPH → 5 Acyl carrier protein + 5 CO2 + 6 H2O + Myristoyl-ACP (n-C14:0ACP) + 12 NADP+ in the cytosol. Fatty acid biosynthesis (n-C14:0), encoded by bin_9_metaspades__33_21.
- Acetoacetyl-ACP + 16 H+ + 5 Malonyl-[acyl-carrier protein] + 11 NADPH → 5 Acyl carrier protein + 5 CO2 + 6 H2O + 11 NADP+ + Cis-tetradec-7-enoyl-[acyl-carrier protein] (n-C14:1) in the cytosol. Fatty acid biosynthesis (n-C14:1), encoded by bin_9_metaspades__33_21.
- Acetoacetyl-ACP + 20 H+ + 6 Malonyl-[acyl-carrier protein] + 14 NADPH → 6 Acyl carrier protein + 6 CO2 + 7 H2O + 14 NADP+ + Palmitoyl-ACP (n-C16:0ACP) in the cytosol. Fatty acid biosynthesis (n-C16:0), encoded by bin_9_metaspades__33_21.
- Acetoacetyl-ACP + 19 H+ + 6 Malonyl-[acyl-carrier protein] + 13 NADPH → 6 Acyl carrier protein + 6 CO2 + 7 H2O + Cis-hexadec-9-enoyl-[acyl-carrier protein] (n-C16:1) + 13 NADP+ in the cytosol. Fatty acid biosynthesis (n-C16:1), encoded by bin_9_metaspades__33_21.
- Acetoacetyl-ACP + 22 H+ + 7 Malonyl-[acyl-carrier protein] + 15 NADPH → 7 Acyl carrier protein + 7 CO2 + 8 H2O + 15 NADP+ + Cis-octadec-11-enoyl-[acyl-carrier protein] (n-C18:1) in the cytosol. Fatty acid biosynthesis (n-C18:1), encoded by bin_9_metaspades__33_21.
- Dodecanoyl-ACP (n-C12:0ACP) + 2 H+ + Malonyl-[acyl-carrier protein] + NADPH → (R)-3-Hydroxytetradecanoyl-[acyl-carrier protein] + Acyl carrier protein + CO2 + NADP+ in the cytosol. 3-hydroxy-myristoyl-ACP synthesis, encoded by bin_9_metaspades__33_21 or bin_9_metaspades__36_8.
- Acetyl-CoA + H+ + Malonyl-[acyl-carrier protein] → Acetoacetyl-ACP + CO2 + CoA in the cytosol. Beta-ketoacyl-ACP synthase (2) (EC 2.3.1.180), encoded by bin_9_metaspades__20_34.
- H+ + Malonyl-[acyl-carrier protein] → Acetyl-ACP + CO2 in the cytosol. Malonyl-ACP decarboxylase (EC 4.1.1.87), encoded by bin_9_metaspades__20_34.
- FAD + Octanoyl-CoA (n-C8:0CoA) ⇌ FADH2 + Trans-Oct-2-enoyl-CoA in the cytosol. Acyl-CoA dehydrogenase (octanoyl-CoA) (EC 1.3.99.3), no gene assigned.
- (S)-3-Hydroxyoctanoyl-CoA ⇌ H2O + Trans-Oct-2-enoyl-CoA in the cytosol. 3-hydroxyacyl-CoA dehydratase (3-hydroxyoctanoyl-CoA) (EC 4.2.1.74), encoded by bin_9_metaspades__17_23.
- Hexadecenoyl-CoA (n-C16:1CoA) ⇌ Trans-Hexadec-2-enoyl-CoA in the cytosol. 3-cis-2-trans-enoyl-CoA isomerase (EC 5.3.3.8), encoded by bin_9_metaspades__17_23 or bin_9_metaspades__29_10.
- (S)-3-Hydroxyhexadecanoyl-CoA ⇌ H2O + Trans-Hexadec-2-enoyl-CoA in the cytosol. 3-hydroxyacyl-CoA dehydratase (3-hydroxyhexadecanoyl-CoA) (EC 4.2.1.74), encoded by bin_9_metaspades__17_23.
- Octadecenoyl-CoA (n-C18:1CoA) ⇌ Trans-Octadec-2-enoyl-CoA in the cytosol. 3-cis-2-trans-enoyl-CoA isomerase (EC 5.3.3.8), encoded by bin_9_metaspades__17_23 or bin_9_metaspades__29_10.
- (S)-3-Hydroxyoctadecanoyl-CoA ⇌ H2O + Trans-Octadec-2-enoyl-CoA in the cytosol. 3-hydroxyacyl-CoA dehydratase (3-hydroxyoctadecanoyl-CoA) (EC 4.2.1.134), encoded by bin_9_metaspades__17_23.
- (S)-3-Hydroxydecanoyl-CoA ⇌ Trans-Dec-2-enoyl-CoA + H2O in the cytosol. 3-hydroxyacyl-CoA dehydratase (3-hydroxydecanoyl-CoA) (EC 4.2.1.74), encoded by bin_9_metaspades__17_23.
- 3-Oxooctanoyl-CoA + H+ + NADH ⇌ (S)-3-Hydroxyoctanoyl-CoA + NAD+ in the cytosol. 3-hydroxyacyl-CoA dehydrogenase (3-oxooctanoyl-CoA) (EC 1.1.1.35), encoded by bin_9_metaspades__17_24.
- (S)-3-Hydroxyoctanoyl-CoA + NAD+ → 3-Oxooctanoyl-CoA + H+ + NADH in the cytosol. 3-hydroxyacyl-CoA dehydrogenase (3-oxooctanoyl-CoA) (EC 1.1.1.35), encoded by bin_9_metaspades__29_10.
- 3-Oxodecanoyl-CoA + H+ + NADH ⇌ (S)-3-Hydroxydecanoyl-CoA + NAD+ in the cytosol. 3-hydroxyacyl-CoA dehydrogenase (3-oxodecanoyl-CoA) (EC 1.1.1.35), encoded by bin_9_metaspades__17_24.
- (S)-3-Hydroxydecanoyl-CoA + NAD+ → 3-Oxodecanoyl-CoA + H+ + NADH in the cytosol. 3-hydroxyacyl-CoA dehydrogenase (3-oxodecanoyl-CoA) (EC 1.1.1.35), encoded by bin_9_metaspades__29_10.
- 3-Oxododecanoyl-CoA + H+ + NADH ⇌ (S)-3-Hydroxydodecanoyl-CoA + NAD+ in the cytosol. 3-hydroxyacyl-CoA dehydrogenase (3-oxododecanoyl-CoA) (EC 1.1.1.35), encoded by bin_9_metaspades__17_24.
- (S)-3-Hydroxydodecanoyl-CoA + NAD+ → 3-Oxododecanoyl-CoA + H+ + NADH in the cytosol. 3-hydroxyacyl-CoA dehydrogenase (3-oxododecanoyl-CoA) (EC 1.1.1.35), encoded by bin_9_metaspades__29_10.
- 3-Oxohexadecanoyl-CoA + H+ + NADH ⇌ (S)-3-Hydroxyhexadecanoyl-CoA + NAD+ in the cytosol. 3-hydroxyacyl-CoA dehydrogenase (3-oxohexadecanoyl-CoA) (EC 1.1.1.35), encoded by bin_9_metaspades__17_24.
- (S)-3-Hydroxyhexadecanoyl-CoA + NAD+ → 3-Oxohexadecanoyl-CoA + H+ + NADH in the cytosol. 3-hydroxyacyl-CoA dehydrogenase (3-oxohexadecanoyl-CoA) (EC 1.1.1.35), encoded by bin_9_metaspades__29_10.
- 3-Oxooctadecanoyl-CoA + H+ + NADH ⇌ (S)-3-Hydroxyoctadecanoyl-CoA + NAD+ in the cytosol. 3-hydroxyacyl-CoA dehydrogenase (3-oxooctadecanoyl-CoA), peroxisomal (EC 1.1.1.35), encoded by bin_9_metaspades__17_24.
- (S)-3-Hydroxyoctadecanoyl-CoA + NAD+ → 3-Oxooctadecanoyl-CoA + H+ + NADH in the cytosol. 3-hydroxyacyl-CoA dehydrogenase (3-oxooctadecanoyl-CoA) (EC 1.1.1.35), encoded by bin_9_metaspades__29_10.